One subsystem of EMBL GEMs Streptococcus gallolyticus subsp gallolyticus DSM 16831, a genome-scale metabolic model of Streptococcus gallolyticus subsp gallolyticus DSM 16831: 70 reactions and 54 genes.
The model file names no subsystems; reactions are grouped by the subsystem or pathway that their identifiers have in BiGG, VMH, KEGG or MetaCyc, so a group may be only a fragment of its pathway.

reaction | equation | compartment | EC | gene rule | PMID
5-dehydro-D-gluconate reductase | 5-Dehydro-D-gluconate + H+ + NADPH <-> D-Gluconate + NADP+ | cytosol | 1.1.1.69 | WP_013852161.1 | -
Alpha-amylase | 1,4-alpha-D-glucan -> Maltohexaose | cytosol | - | WP_077496796.1 | -
Amylomaltase (maltohexaose) | Maltose + Maltohexaose -> D-Glucose + Maltoheptaose | cytosol | 2.4.1.25 | WP_012962135.1 | -
Maltodextrin glucosidase (maltoheptaose) | H2O + Maltoheptaose -> D-Glucose + Maltohexaose | cytosol | 3.2.1.20 | WP_077496004.1 | -
Maltodextrin glucosidase (maltohexaose) | H2O + Maltohexaose -> D-Glucose + Maltopentaose | cytosol | 3.2.1.20 | WP_077496004.1 | -
Amylomaltase (maltopentaose) | Maltose + Maltopentaose -> D-Glucose + Maltohexaose | cytosol | 2.4.1.25 | WP_012962135.1 | -
Maltodextrin phosphorylase (maltohexaose) | Maltohexaose + Phosphate <-> D-Glucose 1-phosphate + Maltopentaose | cytosol | 2.4.1.1 | WP_077497141.1 | -
Maltodextrin phosphorylase (maltopentaose) | Maltopentaose + Phosphate <-> D-Glucose 1-phosphate + Maltotetraose | cytosol | 2.4.1.1 | WP_077497141.1 | -
Maltodextrin phosphorylase (maltoheptaose) | Maltoheptaose + Phosphate <-> D-Glucose 1-phosphate + Maltohexaose | cytosol | 2.4.1.1 | WP_077497141.1 | -
Phosphoglucomutase | D-Glucose 1-phosphate <-> D-Glucose 6-phosphate | cytosol | 5.4.2.5 | FOC63_RS05655 or glmM | -
Alpha,alpha-trehalose-phosphate synthase (UDP-forming) | D-Glucose 6-phosphate + UDPglucose -> H+ + Alpha,alpha'-Trehalose 6-phosphate + UDP | cytosol | 2.4.1.15 | - | -
Trehalose-6-phosphate hydrolase | H2O + Alpha,alpha'-Trehalose 6-phosphate -> D-Glucose 6-phosphate + D-Glucose | cytosol | 3.2.1.93 | WP_077496004.1 or WP_077497898.1 | -
UDPglucose--hexose-1-phosphate uridylyltransferase | Alpha-D-Galactose 1-phosphate + UDPglucose <-> D-Glucose 1-phosphate + UDPgalactose | cytosol | 2.7.7.12 | - | -
UDPglucose 4-epimerase | UDPglucose <-> UDPgalactose | cytosol | 5.1.3.2 | galE or WP_012961719.1 | -
Amylomaltase (maltotetraose) | Maltose + Maltotetraose -> D-Glucose + Maltopentaose | cytosol | 2.4.1.25 | WP_012962135.1 | -
Maltodextrin glucosidase (maltopentaose) | H2O + Maltopentaose -> D-Glucose + Maltotetraose | cytosol | 3.2.1.74 | WP_077496004.1 | -
Maltodextrin glucosidase (maltotetraose) | H2O + Maltotetraose -> D-Glucose + Maltotriose | cytosol | - | WP_077496004.1 | -
Amylomaltase (maltotriose) | Maltose + Maltotriose -> D-Glucose + Maltotetraose | cytosol | 2.4.1.25 | WP_012962135.1 | -
Maltodextrin glucosidase (maltotriose) | H2O + Maltotriose -> D-Glucose + Maltose | cytosol | 3.2.1.20 | WP_077496004.1 | -
Arbutin 6-phosphate glucohydrolase | Arbutin 6-phosphate + H2O -> D-Glucose 6-phosphate + Hydroquinone | cytosol | 3.2.1.86 | WP_077497224.1 | -
Alcohol dehydrogenase (glycerol) | D-Glyceraldehyde + H+ + NADH <-> Glycerol + NAD+ | cytosol | 1.1.1.72 | WP_074657748.1 | -
Alcohol dehydrogenase (butanol) | NAD+ + Butanol <-> Butanal + H+ + NADH | cytosol | 1.1.1, 1.1.1.- | adhE or WP_074657748.1 | -
N-acetyl-D-mannosamine kinase | N-Acetyl-D-mannosamine + ATP -> N-Acetyl-D-mannosamine 6-phosphate + ADP + H+ | cytosol | 2.7.1.60 | WP_012962228.1 | -
N-acetylmannosamine 6-phosphate epimerase | N-Acetyl-D-mannosamine 6-phosphate <-> N-Acetyl-D-glucosamine 6-phosphate | cytosol | 5.1.3.9 | - | -
N-acetylglucosamine-6-phosphate deacetylase | N-Acetyl-D-glucosamine 6-phosphate + H2O -> Acetate + D-Glucosamine 6-phosphate | cytosol | 3.5.1.25 | WP_013642708.1 | -
Glucosamine-6-phosphate deaminase | D-Glucosamine 6-phosphate + H2O -> D-Fructose 6-phosphate + Ammonium | cytosol | 3.5.99.6 | WP_077496512.1 | -
D-fructose 6-phosphate phosphatase | D-Fructose 6-phosphate + H2O -> D-Fructose + Phosphate | cytosol | - | WP_077496966.1 | -
Hexokinase (D-fructose:ATP) | ATP + D-Fructose -> ADP + D-Fructose 6-phosphate + H+ | cytosol | 2.7.1.4 | WP_077497614.1 | -
Mannitol-1-phosphate 5-dehydrogenase | D-Mannitol 1-phosphate + NAD+ <-> D-Fructose 6-phosphate + H+ + NADH | cytosol | 1.1.1.17 | WP_077496756.1 | -
Mannose-6-phosphate isomerase | D-Mannose 6-phosphate <-> D-Fructose 6-phosphate | cytosol | 5.3.1.8 | manA | -
L-fucose isomerase | D Arabinose <-> D-Ribulose | cytosol | 5.3.1.3 | WP_077497928.1 | -
Arginine deiminase | L-Arginine + H2O -> L-Citrulline + Ammonium | cytosol | 3.5.3.6 | WP_077496642.1 | -
L-ascorbate 6-phosphate lactonase | L-ascorbate-6-phosphate + H2O -> 3-keto-L-gulonate-6-phosphate + H+ | cytosol | 3.1.1.- | ulaG | -
3-keto-L-gulonate 6-phosphate decarboxylase | 3-keto-L-gulonate-6-phosphate + H+ -> CO2 + L-Xylulose 5-phosphate | cytosol | 4.1.1.85 | WP_039694745.1 | -
L-xylulose 5-phosphate 3-epimerase | L-Xylulose 5-phosphate -> L-Ribulose 5-phosphate | cytosol | 5.1.3.22 | WP_039694739.1 or WP_061458141.1 | -
L-ribulose-phosphate 4-epimerase | L-Ribulose 5-phosphate <-> D-Xylulose 5-phosphate | cytosol | 5.1.3.4 | WP_039694739.1 | -
6-phospho-beta-glucosidase | H2O + 6pgg c -> D-Glucose 6-phosphate + D-Glucose | cytosol | - | WP_077497224.1 | -
Fatty acid oxidation (Butanoyl-CoA ) | Butanoyl-CoA + FAD + H2O + NAD+ -> Acetoacetyl-CoA + FADH2 + H+ + NADH | cytosol | - | - | -
Beta-fructofuranosidase | H2O + Sucrose 6-phosphate -> D-Fructose + D-Glucose 6-phosphate | cytosol | 3.2.1.26 | WP_077497181.1 or WP_077497619.1 | -
Fructose-1-phosphate kinase | ATP + D-Fructose 1-phosphate -> ADP + D-Fructose 1,6-bisphosphate + H+ | cytosol | 2.7.1.56 | pfkB | -
Glycerol-3-phosphate dehydrogenase (NADP) | Glycerol 3-phosphate + NADP+ <-> Dihydroxyacetone phosphate + H+ + NADPH | cytosol | 1.1.1.94 | WP_009854064.1 | -
Rhamnulose-1-phosphate aldolase | L-Rhamnulose 1-phosphate <-> Dihydroxyacetone phosphate + L-Lactaldehyde | cytosol | 4.1.2.19 | WP_077497354.1 | -
Tagatose-bisphosphate aldolase | D-Tagatose 1,6-biphosphate <-> Dihydroxyacetone phosphate + Glyceraldehyde 3-phosphate | cytosol | 4.1.2.40 | WP_077495996.1 | -
Lactaldehyde dehydrogenase | H2O + L-Lactaldehyde + NAD+ -> 2 H+ + L-Lactate + NADH | cytosol | 1.2.1.22 | adhE | -
Lacaldehyde reductase (S-propane-1,2-diol forming) | H+ + L-Lactaldehyde + NADH <-> (S)-Propane-1,2-diol + NAD+ | cytosol | 1.1.1.77 | FOC63_RS08830 | -
Glycerol-3-phosphatase | Glycerol 3-phosphate + H2O -> Glycerol + Phosphate | cytosol | 3.1.3.21 | WP_077496966.1 | -
A-galactosidase (melibiose) | H2O + Melibiose -> D-Galactose + D-Glucose | cytosol | 3.2.1.22 | WP_077495983.1 or WP_077497185.1 | -
Galactokinase | ATP + D-Galactose <-> ADP + Alpha-D-Galactose 1-phosphate + H+ | cytosol | 2.7.1.6 | WP_074658407.1 | -
Galactitol-1-phosphate dehydrogenase | Galactitol 1-phosphate + NAD+ <-> H+ + NADH + D-Tagatose 6-phosphate | cytosol | 1.1.1.251, 1.1.1. | FOC63_RS10735 | -
Phosphofructokinase | ATP + D-Tagatose 6-phosphate -> ADP + H+ + D-Tagatose 1,6-biphosphate | cytosol | 2.7.1.56 | pfkA or WP_077495994.1 | -
Hydroxypyruvate reductase (NADH) | H+ + Hydroxypyruvate + NADH -> (R)-Glycerate + NAD+ | cytosol | 1.1.1.81 | FOC63_RS08535 | -
Ketoinositol reductase | Myo-Inositol + NADP+ <-> H+ + NADPH + 2-Inosose | cytosol | - | - | -
B-galactosidase | H2O + Lactose -> D-Galactose + D-Glucose | cytosol | 3.2.1.23 | WP_061459770.1 or WP_074657754.1 or WP_077497320.1 | -
B-galactosidase | H2O + Lactose -> D-Galactose + D-Glucose | periplasm | 3.2.1.23 | WP_012962270.1 or WP_074657754.1 | -
2-Oxobutanoate formate lyase | 2-Oxobutanoate + CoA -> Formate + Propanoyl-CoA | cytosol | 2.3.1.54 | WP_012962390.1 and WP_077497688.1 | -
Phosphate acetyltransferase | Phosphate + Propanoyl-CoA -> CoA + Propanoyl phosphate | cytosol | 2.3.1.8 | pta | -
Propionate kinase | ADP + Propanoyl phosphate <-> ATP + Propionate (n-C3:0) | cytosol | 2.7.2.15 | WP_061458770.1 | -
Acetate-CoA ligase (ADP-forming) | ATP + CoA + Propionate (n-C3:0) -> ADP + Phosphate + Propanoyl-CoA | cytosol | 6.2.1.13 | - | -
Phosphomannomutase | D-Mannose 1-phosphate <-> D-Mannose 6-phosphate | cytosol | 5.4.2.8 | WP_077496883.1 | -
Mannose 6-phosphate phosphatase | H2O + D-Mannose 6-phosphate -> D-Mannose + Phosphate | cytosol | - | WP_077496966.1 | -
Hexokinase (D-mannose:ATP) | ATP + D-Mannose -> ADP + H+ + D-Mannose 6-phosphate | cytosol | 2.7.1.7 | - | -
Phosphopentomutase | Alpha-D-Ribose 1-phosphate <-> Alpha-D-Ribose 5-phosphate | cytosol | 5.4.2, 5.4.2.2, 5.4.2.7 | FOC63_RS08980 | -
Ribose 5-phosphate phosphatase | H2O + Alpha-D-Ribose 5-phosphate -> Phosphate + D-Ribose | cytosol | - | WP_077496966.1 | -
Ribokinase | ATP + D-Ribose -> ADP + H+ + Alpha-D-Ribose 5-phosphate | cytosol | 2.7.1.15 | - | -
Phosphopentomutase 2 (deoxyribose) | 2-Deoxy-D-ribose 1-phosphate <-> 2-Deoxy-D-ribose 5-phosphate | cytosol | 5.4.2.7 | FOC63_RS08980 | -
Deoxyribose-phosphate aldolase | 2-Deoxy-D-ribose 5-phosphate -> Acetaldehyde + Glyceraldehyde 3-phosphate | cytosol | 4.1.2.4 | WP_074580979.1 | -
Aldehyde dehydrogenase (acetaldehyde, NAD) | Acetaldehyde + H2O + NAD+ -> Acetate + 2 H+ + NADH | cytosol | 1.2.1.5 | FOC63_RS08060 | -
L-rhamnose isomerase | L-Rhamnose <-> L-Rhamnulose | cytosol | 5.3.1.14 | WP_077497356.1 | -
Rhamnulokinase | ATP + L-Rhamnulose -> ADP + H+ + L-Rhamnulose 1-phosphate | cytosol | 2.7.1.5 | WP_077497358.1 | -
Sucrose hydrolyzing enzyme | H2O + Sucrose -> D-Fructose + D-Glucose | cytosol | 3.2.1.48 | WP_077496004.1 or WP_077497619.1 | -

Genes: WP_013852161.1, WP_077496796.1, WP_077497224.1, WP_013642708.1, WP_074657748.1, adhE, FOC63_RS08060, WP_012962135.1, WP_012962228.1, WP_077497928.1, WP_077496642.1, ulaG, WP_074580979.1, WP_077496966.1, WP_077497181.1, WP_077497619.1, pfkB, WP_009854064.1, WP_077496512.1, WP_074658407.1, WP_077495983.1, WP_077497185.1, FOC63_RS10735, WP_077497614.1, FOC63_RS08535, WP_039694745.1, WP_061459770.1, WP_074657754.1, WP_077497320.1, WP_012962270.1, FOC63_RS08830, WP_077496756.1, manA, WP_077496004.1, WP_077497141.1, WP_012962390.1, WP_077497688.1, pfkA, WP_077495994.1, FOC63_RS05655, glmM, WP_077496883.1, WP_061458770.1, FOC63_RS08980, pta, WP_039694739.1, WP_077497356.1, WP_077497358.1, WP_077497354.1, WP_077495996.1, WP_077497898.1, galE, WP_012961719.1, WP_061458141.1

Subsystem: Alternate Carbon Metabolism